Butanoate metabolism in Escherichia coli KTE163
Subsystem of AGORA2 Escherichia coli KTE163, a genome-scale metabolic model of Escherichia coli KTE163, version 2.01. It holds 9 reactions and 10 genes.

- (S)-3-hydroxybutanoyl-CoA(4-) <-> (R)-3-hydroxybutanoyl-CoA(4-) in the cytosol. (S)-3-Hydroxybutanoyl-coa[c] 3-epimerase (EC 5.1.2.3), encoded by (WKG_RS10390 or WKG_RS02910) or (WKG_RS02910 or WKG_RS10390).
- Acetoacetyl-CoA + Acetate <-> Acetoacetate + Acetyl-CoA in the cytosol. Acetyl-CoA:acetoacetyl-CoA transferase, reversible (EC 2.8.3.8), encoded by (WKG_RS13750 or WKG_RS10960) and (WKG_RS13750 or WKG_RS10955).
- (R)-3-hydroxybutyrate + NAD+ <-> Acetoacetate + H+ + NADH in the cytosol. (R)-3-Hydroxybutanoate:NAD+ oxidoreductase (EC 1.1.1.30), encoded by WKG_RS08650.
- Acetate + Butanoyl-CoA <-> Acetyl-CoA + Butyrate in the cytosol. Acetyl-CoA:butyrate-CoA transferase, reversible (EC 2.8.3.8), encoded by (WKG_RS13750 or WKG_RS10960) and (WKG_RS13750 or WKG_RS10955).
- FAD + glutaryl-CoA(5-) + H+ -> crotonoyl-CoA(4-) + CO2 + FADH2 in the cytosol. glutaryl-CoA dehydrogenase (EC 1.3.8.6), no gene assigned.
- crotonoyl-CoA(4-) + H+ + NADH <-> Butanoyl-CoA + NAD+ in the cytosol. acyl-CoA dehydrogenase (butanoyl-CoA) (EC 1.3.8.1), encoded by WKG_RS21880.
- D-Malate + NAD+ -> CO2 + NADH + Pyruvate in the cytosol. malate decarboxylating oxidoreductase (decarboxylating) (EC 1.1.1.83), encoded by WKG_RS13235 and WKG_RS13235.
- H2O + NAD+ + Succinic semialdehyde <-> 2 H+ + NADH + Succinate in the cytosol. succinate-semialdehyde dehydrogenase (NAD), reversible (EC 1.2.1.16, 1.2.1.24), encoded by WKG_RS15210.
- H2O + NADP+ + Succinic semialdehyde <-> 2 H+ + NADPH + Succinate in the cytosol. succinate-semialdehyde dehydrogenase (NADP), reversible (EC 1.2.1.16), encoded by WKG_RS09025.